One subsystem of blankName (saracardoso/Metabolic_Models), a genome-scale metabolic model of Homo sapiens: 37 reactions and 37 genes.

1. MAR03822, EC 1.5.1.12
   1-pyrroline-5-carboxylate + 2 H2O + NAD+ => glutamate + H+ + NADH  (mitochondria)
   Genes: ALDH4A1

2. MAR03802, EC 1.4.1.3
   AKG + 2 H+ + NADH + NH3 <=> glutamate + H2O + NAD+  (mitochondria)
   Genes: GLUD1 or GLUD2
   Evidence: PMID 11254391, 3377777

3. MAR03804, EC 1.4.1.3
   AKG + 2 H+ + NADPH + NH3 <=> glutamate + H2O + NADP+  (mitochondria)
   Genes: GLUD1 or GLUD2
   Evidence: PMID 11254391, 3377777

4. MAR04109, EC 2.6.1.2
   AKG + alanine <=> glutamate + pyruvate  (mitochondria)
   Genes: GPT2
   Evidence: PMID 15663181, 2088925, 454616

5. MAR04693, EC 2.6.1.19
   4-aminobutyrate + AKG <=> glutamate + succinate semialdehyde  (mitochondria)
   Genes: ABAT

6. MAR04287, EC 1.2.1.16
   H2O + NADP+ + succinate semialdehyde => 2 H+ + NADPH + succinate  (mitochondria)
   Genes: LDHA
   Evidence: PMID 4066712, 7814412

7. MAR04285, EC 1.2.1.24, 1.2.1.16
   H2O + NAD+ + succinate semialdehyde => 2 H+ + NADH + succinate  (mitochondria)
   Genes: ALDH5A1 or KIAA0319
   Evidence: PMID 3190233, 656447, 7616245, 7814412

8. Formation of 4-Hydroxy-Butyrate, EC 2.3.1.9
   H+ + NADH + succinate semialdehyde => NAD+ + 4-Hydroxy-Butyrate  (mitochondria)
   Evidence: PMID 9553943, 3126356

9. MAR04197, EC 2.6.1.15, 2.6.1.63
   glutamine + pyruvate => 2-oxoglutaramate + alanine  (mitochondria)
   Genes: AADAT or KYAT3
   Evidence: PMID 12850267, 1296212, 3003500, 4762917, 4797019, 4822504, 5059882

10. MAR04115, EC 3.5.1.3
   2-oxoglutaramate + H2O => AKG + H+ + NH3  (mitochondria)
   Genes: NIT2
   Evidence: PMID 3003502, 319948, 4436326, 5114531, 894284

11. MAR03827, EC 2.6.1.1
   AKG + aspartate => glutamate + OAA  (mitochondria)
   Genes: GOT2
   Evidence: PMID 3207426, 7499788, 7719646 Closed in the default model.

12. MAR03865, EC 2.6.1.1, 2.6.1.7
   3-sulfinoalanine + AKG + H+ => 3-sulfinylpyruvic acid + glutamate  (mitochondria)
   Genes: GOT2 Closed in the default model.

13. MAR06780, EC 2.6.1.5, 2.6.1.57, 2.6.1.1
   AKG + tyrosine => 4-hydroxyphenylpyruvate + glutamate  (mitochondria)
   Genes: GOT2 or TAT Closed in the default model.

14. MAR03862, EC 3.4.19.5
   asparagine + H2O => aspartate + H+ + NH3  (mitochondria)
   Genes: ASRGL1 or ASPG Closed in the default model.

15. MAR08626
   acetyl-CoA + aspartate => CoA + H+ + N-acetyl-L-aspartate  (mitochondria)
   Genes: ASPNAT Closed in the default model.

16. MAR03870, EC 1.8.1.7
   GSSG + H+ + NADPH => 2 GSH + NADP+  (mitochondria)
   Genes: GSR
   Evidence: PMID 10708558, 10781871, 1154381, 12821209, 237922, 3003504, 31912, 4380255, 6170346, 8981046, 9621574 Closed in the default model.

17. MAR03873, EC 6.3.4.16
   2 ATP + CO2 + H2O + NH3 => 2 ADP + carbamoyl-phosphate + 2 H+ + Pi  (mitochondria)
   Genes: CPS1
   Evidence: PMID 15897806, 175068, 2893372, 3886433, 4347313, 7248316 Closed in the default model.

18. MAR08654, EC 6.3.4.16
   2 ATP + HCO3- + NH3 => 2 ADP + carbamoyl-phosphate + H+ + Pi  (mitochondria)
   Genes: CPS1 Closed in the default model.

19. MAR03892, EC 3.5.1.2, 3.5.1.38
   glutamine + H2O => glutamate + H+ + NH3  (mitochondria)
   Genes: GLS
   Evidence: PMID 11015561, 11130979, 17267261, 6704422 Closed in the default model.

20. MAR04118, EC 1.8.1.7
   GSSG + H+ + NADPH => 2 GSH + NADP+  (cytosol)
   Genes: GSR
   Evidence: PMID 10708558, 10781871, 1154381, 12821209, 237922, 3003504, 31912, 4380255, 6170346, 8981046, 9621574 Closed in the default model.

21. MAR06969, EC 3.5.1.15
   H2O + N-acetyl-L-asparagine => acetate + asparagine  (cytosol)
   Genes: ASPA or ACY3
   Evidence: PMID 10837925, 8252036 Closed in the default model.

22. MAR04172, EC 3.5.1.1, 3.5.1.38
   asparagine + H2O => aspartate + H+ + NH3  (cytosol)
   Genes: ASRGL1 or ASPG
   Evidence: PMID 4311065, 4894450 Closed in the default model.

23. MAR03811, EC 6.3.4.5
   aspartate + ATP + citrulline => AMP + argininosuccinate + H+ + PPi  (cytosol)
   Genes: ASS1
   Evidence: PMID 12055339, 518841, 6194510, 650761, 652976, 7776957

24. MAR03813, EC 4.3.2.1
   arginine + fumarate <=> argininosuccinate  (cytosol)
   Genes: ASL or CRCP
   Evidence: PMID 11092456, 12055339

25. MAR03829, EC 2.6.1.1
   AKG + aspartate => glutamate + OAA  (cytosol)
   Genes: GOT1 or GOT1L1
   Evidence: PMID 3207426, 7499788, 7719646 Closed in the default model.

26. MAR03890, EC 6.3.1.2
   ATP + glutamate + NH3 => ADP + glutamine + Pi  (cytosol)
   Genes: GLUL or LGSN
   Evidence: PMID 11080211, 1356223, 14583610, 16213501, 7595668, 8838581, 9053810 Closed in the default model.

27. MAR09802, EC 3.5.1.2, 3.5.1.38
   glutamine + H2O => glutamate + H+ + NH3  (cytosol)
   Genes: GLS2
   Evidence: PMID 11015561, 11130979, 17267261, 6704422 Closed in the default model.

28. MAR04690, EC 4.1.1.15
   glutamate + H+ => 4-aminobutyrate + CO2  (cytosol)
   Genes: GAD1 or GAD2 Closed in the default model.

29. MAR06970, EC 2.6.1.2
   (S)-2-aminobutanoate + AKG <=> 2-oxobutyrate + glutamate  (cytosol)
   Genes: GPT
   Evidence: PMID 6820415

30. MAR03903, EC 6.3.5.4
   aspartate + ATP + glutamine + H2O => AMP + asparagine + glutamate + H+ + PPi  (cytosol)
   Genes: ASNS
   Evidence: PMID 4216348 Closed in the default model.

31. MAR04196, EC 2.6.1.15, 2.6.1.63
   glutamine + pyruvate => 2-oxoglutaramate + alanine  (cytosol)
   Genes: KYAT1
   Evidence: PMID 12850267, 1296212, 3003500, 4762917, 4797019, 4822504, 5059882

32. MAR04114, EC 3.5.1.3
   2-oxoglutaramate + H2O => AKG + H+ + NH3  (cytosol)
   Genes: NIT2
   Evidence: PMID 3003502, 319948, 4436326, 5114531, 894284

33. MAR03899, EC 2.6.1.2
   AKG + alanine => glutamate + pyruvate  (cytosol)
   Genes: GPT
   Evidence: PMID 15663181, 2088925, 454616 Closed in the default model.

34. MAR07642
   D-alanine <=> alanine  (cytosol)
   Genes: PLPBP

35. MAR03831, EC 4.3.1.1
   aspartate => fumarate + H+ + NH3  (cytosol)
   Genes: FH Closed in the default model.

36. MAR07641, EC 1.4.3.1
   D-aspartate + H2O + O2 => H+ + H2O2 + NH3 + OAA  (peroxisome)
   Genes: DDO

37. MAR08628, EC 3.5.1.15
   H2O + N-acetyl-L-aspartate => acetate + aspartate  (cytosol)
   Genes: ASPA or ACY3 Closed in the default model.

Subsystem: Alanine, aspartate and glutamate metabolism